Cell wall biosynthesis in Helicobacter pylori Shi169
Subsystem of AGORA2 Helicobacter pylori Shi169, a genome-scale metabolic model of Helicobacter pylori Shi169, version 2.01. It holds 35 reactions and 26 genes.
Reactions are grouped by the subsystem they have in other AGORA2 strains.

- CMP + 2 H+ + Plasmenylethanolamine <=> 1-Alkenyl-2-acylglycerol + CDP-ethanolamine(1-) in the cytoplasm. R07384, encoded by WP_000967133.1 or HPSH169_RS02485. MetaNetX MNXR17268.
- Ethanolamine => Acetaldehyde + Ammonium in the cytoplasm. Ethanolamine ammonia-lyase (EC 4.3.1.7), encoded by WP_000893899.1 or HPSH169_RS05390. Rhea 15316; KEGG R00749; MetaNetX MNXR97968.
- Acetyl-CoA + D-Glucosamine 1-phosphate => N-Acetyl-D-glucosamine 1-phosphate + CoA + H+ in the cytoplasm. glucosamine-1-phosphate N-acetyltransferase (EC 2.3.1.157), encoded by 1163741.3.696_5_4.peg. MetaNetX MNXR2417.
- ATP + Ammonium + Undecaprenyl-diphospho-N-acetylmuramoyl-(N-acetylglucosamine)-L-alanyl-D-glutamyl-L-lysyl-D-alanyl-D-alanine => ADP + H+ + phosphate + Undecaprenyl-diphospho-N-acetylmuramoyl-(N-acetylglucosamine)-L-alanyl-D-glutaminyl-L-lysyl-D-alanyl-D-alanine in the cytoplasm. glutamine synthetase (uaaAgld) (EC 6.3.1.2), encoded by HPSH169_RS02560. MetaNetX MNXR83019.
- Glycerol 3-phosphate + fa6coa,Iso-C16:0 CoA Isohexadecanoyl-CoA <=> 1-hexadecanoyl-sn-glycerol 3-phosphate + CoA in the cytoplasm. Hexadecanoyl(palmitoyl)-glycerol-3-phosphate O-acyltransferase, encoded by WP_014533860.1 or (HPSH169_RS00970 and HPSH169_RS07305). MetaNetX MNXR80496.
- D-Glucosamine 1-phosphate <=> D-Glucosamine 6-phosphate in the cytoplasm. phosphoglucosamine mutase (EC 5.4.2.10), encoded by 1163741.3.1278_3.peg or 1163741.3.69_3.peg. MetaNetX MNXR4183.
- Glycerol 3-phosphate + Stearoyl-CoA (n-C18:0CoA) => 1-octadecanoyl-sn-glycerol 3-phosphate + CoA in the cytoplasm. Stearoyl-glycerol-3-phosphate O-acyltransferase, encoded by WP_014533860.1 or (HPSH169_RS07305 and HPSH169_RS00970). MetaNetX MNXR92341.
- Glycerol 3-phosphate + Tetradecanoyl-CoA (n-C14:0CoA) <=> 1-tetradecanoyl-sn-glycerol 3-phosphate + CoA in the cytoplasm. Tetradecanoyl-CoA(myristoyl)-glycerol-3-phosphate O-acyltransferase, encoded by WP_014533860.1 or (HPSH169_RS07305 and HPSH169_RS00970). MetaNetX MNXR28660.
- dTDP-4-dehydro-6-deoxy-alpha-D-glucose(2-) => dTDP-4-dehydro-6-deoxy-L-mannose(2-) in the cytoplasm. DTDP-4-Dehydrorhamnose 3, 5-Epimerase (EC 5.1.3.13), no gene assigned. MetaNetX MNXR74752.
- Myristoyllipoteichoic acid (n=24), linked, unsubstituted + 24 UDP-N-acetyl-alpha-D-glucosamine(2-) <=> 24 H+ + Myristoyllipoteichoic acid (n=24), linked, N-acetyl-D-glucosamine + 24 UDP in the cytoplasm. myristoyl-lipoteichoic acid synthesis (n=24), linked, N-acetylglucosamine substituted (EC 2.7.8.-), encoded by HPSH169_RS07775. MetaNetX MNXR67455.
- Palmitoyllipoteichoic acid (n=24), linked, unsubstituted + 24 UDP-N-acetyl-alpha-D-glucosamine(2-) <=> 24 H+ + Palmitoyllipoteichoic acid (n=24), linked, N-acetyl-D-glucosamine + 24 UDP in the cytoplasm. palmitoyl-lipoteichoic acid synthesis (n=24), linked, N-acetylglucosamine substituted (EC 2.7.8.-), encoded by HPSH169_RS07775. MetaNetX MNXR67454.
- Stearoyllipoteichoic acid (n=24), linked, unsubstituted + 24 UDP-N-acetyl-alpha-D-glucosamine(2-) <=> 24 H+ + Stearoyllipoteichoic acid (n=24), linked, N-acetyl-D-glucosamine + 24 UDP in the cytoplasm. stearoyl-lipoteichoic acid synthesis (n=24), linked, N-acetylglucosamine substituted (EC 2.7.8.-), encoded by HPSH169_RS07775. MetaNetX MNXR67456.
- Anteisopentadecanoyllipoteichoic acid (n=24), linked, unsubstituted + 24 UDP-N-acetyl-alpha-D-glucosamine(2-) <=> Anteisopentadecanoyllipoteichoic acid (n=24), linked, N-acetyl-D-glucosamine + 24 H+ + 24 UDP in the cytoplasm. anteisopentadecanoyl-lipoteichoic acid synthesis (n=24), linked, N-acetylglucosamine substituted (EC 2.7.8.-), encoded by HPSH169_RS07775. MetaNetX MNXR67461.
- Anteisoheptadecanoyllipoteichoic acid (n=24), linked, unsubstituted + 24 UDP-N-acetyl-alpha-D-glucosamine(2-) <=> Anteisoheptadecanoyllipoteichoic acid (n=24), linked, N-acetyl-D-glucosamine + 24 H+ + 24 UDP in the cytoplasm. anteisoheptadecanoyl-lipoteichoic acid synthesis (n=24), linked, N-acetylglucosamine substituted (EC 2.7.8.-), encoded by HPSH169_RS07775. MetaNetX MNXR67458.
- Isotetradecanoyllipoteichoic acid (n=24), linked, unsubstituted + 24 UDP-N-acetyl-alpha-D-glucosamine(2-) <=> 24 H+ + Isotetradecanoyllipoteichoic acid (n=24), linked, N-acetyl-D-glucosamine + 24 UDP in the cytoplasm. isotetradecanoyl-lipoteichoic acid synthesis (n=24), linked, N-acetylglucosamine substituted (EC 2.7.8.-), encoded by HPSH169_RS07775. MetaNetX MNXR67459.
- Isopentadecanoyllipoteichoic acid (n=24), linked, unsubstituted + 24 UDP-N-acetyl-alpha-D-glucosamine(2-) <=> 24 H+ + Isopentadecanoyllipoteichoic acid (n=24), linked, N-acetyl-D-glucosamine + 24 UDP in the cytoplasm. isopentadecanoyl-lipoteichoic acid synthesis (n=24), linked, N-acetylglucosamine substituted (EC 2.7.8.-), encoded by HPSH169_RS07775. MetaNetX MNXR67460.
- Isohexadecanoyllipoteichoic acid (n=24), linked, unsubstituted + 24 UDP-N-acetyl-alpha-D-glucosamine(2-) <=> 24 H+ + Isohexadecanoyllipoteichoic acid (n=24), linked, N-acetyl-D-glucosamine + 24 UDP in the cytoplasm. isohexadecanoyl-lipoteichoic acid synthesis (n=24), linked, N-acetylglucosamine substituted (EC 2.7.8.-), encoded by HPSH169_RS07775. MetaNetX MNXR67462.
- Isoheptadecanoyllipoteichoic acid (n=24), linked, unsubstituted + 24 UDP-N-acetyl-alpha-D-glucosamine(2-) <=> 24 H+ + Isoheptadecanoyllipoteichoic acid (n=24), linked, N-acetyl-D-glucosamine + 24 UDP in the cytoplasm. isoheptadecanoyl-lipoteichoic acid synthesis (n=24), linked, N-acetylglucosamine substituted (EC 2.7.8.-), encoded by HPSH169_RS07775. MetaNetX MNXR67457.
- H+ + NADPH + UDP-N-acetyl-3-O-(1-carboxyvinyl)-D-glucosamine => NADP+ + UDP-N-acetylmuramate in the cytoplasm. UDP-N-acetylenolpyruvoylglucosamine reductase (EC 1.1.1.158), encoded by WP_000894396.1 or HPSH169_RS06845. MetaNetX MNXR55988.
- L-alanine + ATP + UDP-N-acetylmuramate => ADP + H+ + phosphate + UDP-N-acetylmuramoyl-L-alanine in the cytoplasm. UDP-N-acetylmuramoyl-L-alanine synthetase (EC 6.3.2.8), encoded by HPSH169_RS03115 or WP_000897556.1. MetaNetX MNXR55986.
- ATP + D-Glutamate + UDP-N-acetylmuramoyl-L-alanine => ADP + H+ + phosphate + UDP-N-acetylmuramoyl-L-alanyl-D-glutamate in the cytoplasm. UDP-N-acetylmuramoyl-L-alanyl-D-glutamate synthetase (EC 6.3.2.9), encoded by WP_000703527.1 or HPSH169_RS02490. MetaNetX MNXR5205.
- ATP + L-lysine + UDP-N-acetylmuramoyl-L-alanyl-D-glutamate <=> ADP + H+ + phosphate + UDP-N-acetylmuramoyl-L-alanyl-alpha-D-glutamyl-L-lysine in the cytoplasm. UDP-N-acetylmuramoyl-L-alanyl-D-glutamate:L-lysine ligase, encoded by WP_000816613.1 or HPSH169_RS03780.
- meso-2,6-Diaminoheptanedioate + ATP + UDP-N-acetylmuramoyl-L-alanyl-D-glutamate => ADP + H+ + phosphate + UDP-N-acetylmuramoyl-L-alanyl-D-gamma-glutamyl-meso-2,6-diaminopimelate in the cytoplasm. UDP-N-acetylmuramoyl-L-alanyl-D-glutamyl-meso-2,6-diaminopimelate synthetase (EC 6.3.2.13), encoded by HPSH169_RS07235. MetaNetX MNXR5186.
- D-Alanyl-D-alanine + ATP + UDP-N-acetylmuramoyl-L-alanyl-D-gamma-glutamyl-meso-2,6-diaminopimelate => ADP + H+ + phosphate + UDP-N-acetylmuramoyl-L-alanyl-D-glutamyl-meso-2,6-diaminopimeloyl-D-alanyl-D-alanine in the cytoplasm. UDP-N-acetylmuramoyl-L-alanyl-D-glutamyl-meso-2,6-diaminopimeloyl-D-alanyl-D-alanine synthetase (EC 6.3.2.15), no gene assigned. MetaNetX MNXR5251.
- Undecaprenyl phosphate + UDP-N-acetylmuramoyl-L-alanyl-D-glutamyl-meso-2,6-diaminopimeloyl-D-alanyl-D-alanine => Undecaprenyl-diphospho-N-acetylmuramoyl-L-alanyl-D-glutamyl-meso-2,6-diaminopimeloyl-D-alanyl-D-alanine + UMP in the cytoplasm. phospho-N-acetylmuramoyl-pentapeptide-transferase (meso-2,6-diaminopimelate) (EC 2.7.8.13), encoded by HPSH169_RS02485 or WP_000967133.1. MetaNetX MNXR4101.
- UDP-N-acetyl-alpha-D-glucosamine(2-) + Undecaprenyl-diphospho-N-acetylmuramoyl-L-alanyl-D-glutamyl-meso-2,6-diaminopimeloyl-D-alanyl-D-alanine => H+ + Undecaprenyl-diphospho-N-acetylmuramoyl-(N-acetylglucosamine)-L-ala-D-glu-meso-2,6-diaminopimeloyl-D-ala-D-ala + UDP in the cytoplasm. UDP-N-acetylglucosamine-N-acetylmuramyl-(pentapeptide)pyrophosphoryl-undecaprenol N-acetylglucosamine transferase (EC 2.4.1.227), encoded by HPSH169_RS05600 or WP_000666584.1. MetaNetX MNXR55985.
- ATP + Ammonium + Undecaprenyl-diphospho-N-acetylmuramoyl-(N-acetylglucosamine)-L-ala-D-glu-meso-2,6-diaminopimeloyl-D-ala-D-ala => ADP + H+ + phosphate + Undecaprenyl-diphospho-N-acetylmuramoyl-(N-acetylglucosamine)-L-alanyl-D-glutaminyl-meso-2,6-diaminopimeloyl-D-alanyl-D-alanine in the cytoplasm. glutamine synthetase (uaagmda) (EC 6.3.1.2), encoded by HPSH169_RS02560. MetaNetX MNXR83021.
- Peptidoglycan polymer (n-1 subunits) + H+ + Undecaprenyl-diphospho-N-acetylmuramoyl-(N-acetylglucosamine)-L-ala-D-glu-meso-2,6-diaminopimeloyl-D-ala-D-ala => Peptidoglycan polymer (n subunits) + CO2 + Undecaprenyl diphosphate in the cytoplasm. Peptidoglycan subunit synthesis, encoded by HPSH169_RS02990. MetaNetX MNXR67415.
- H2O + Undecaprenyl diphosphate => H+ + phosphate + Undecaprenyl phosphate in the cytoplasm. undecaprenyl-diphosphatase (EC 3.6.1.27), no gene assigned. MetaNetX MNXR55989.
- UDP-N-acetyl-alpha-D-glucosamine(2-) + Undecaprenyl phosphate => UMP + Undecaprenyl diphospho N-acetyl-glucosamine in the cytoplasm. UDP-N-acetylglucosamine:undecaprenylphosphate N-acetylglucosamine -1-phosphate transferase (EC 2.7.8.33), encoded by HPSH169_RS07775. MetaNetX MNXR81467.
- UDP-N-acetylmuramoyl-L-alanyl-gamma-D-glutamyl-L-lysyl-D-alanyl-D-alanine + Undecaprenyl phosphate => Undecaprenyl-diphospho-N-acetylmuramoyl-L-alanyl-gamma-D-glutamyl-L-lysyl-D-alanyl-D-alanine + UMP in the cytoplasm. phospho-N-acetylmuramoyl-pentapeptide-transferase (gamma-glutamate) (EC 2.7.8.13), encoded by HPSH169_RS02485 or WP_000967133.1. MetaNetX MNXR55822.
- Undecaprenyl-diphospho-N-acetylmuramoyl-L-alanyl-gamma-D-glutamyl-L-lysyl-D-alanyl-D-alanine + UDP-N-acetyl-alpha-D-glucosamine(2-) => H+ + Undecaprenyl-diphospho-N-acetylmuramoyl-(N-acetylglucosamine)-L-alanyl-gamma-D-glutamyl-L-lysyl-D-alanyl-D-alanine + UDP in the cytoplasm. UDP-N-acetylglucosamine-N-acetylmuramyl-(pentapeptide)pyrophosphoryl-undecaprenol N-acetylglucosamine transferase (EC 2.4.1.227), encoded by HPSH169_RS05600 or WP_000666584.1. MetaNetX MNXR55984.
- ATP + Ammonium + Undecaprenyl-diphospho-N-acetylmuramoyl-(N-acetylglucosamine)-L-alanyl-gamma-D-glutamyl-L-lysyl-D-alanyl-D-alanine => ADP + H+ + phosphate + Undecaprenyl-diphospho-N-acetylmuramoyl-(N-acetylglucosamine)-L-alanyl-D-isoglutaminyl-L-lysyl-D-alanyl-D-alanine in the cytoplasm. glutamine synthetase (uaaGgla) (EC 6.3.1.2), encoded by HPSH169_RS02560. MetaNetX MNXR83020.
- Farnesyl diphosphate + 8 Isopentenyl diphosphate => 8 Diphosphate + Undecaprenyl diphosphate in the cytoplasm. Undecaprenyl diphosphate synthase (EC 2.5.1.31), encoded by HPSH169_RS05965. MetaNetX MNXR55990.
- 2-Octaprenyl-6-methoxy-1,4-benzoquinone + S-Adenosyl-L-methionine => 2-Octaprenyl-3-methyl-6-methoxy-1,4-benzoquinone + S-Adenosyl-L-homocysteine + H+ in the cytoplasm. URFGTT (EC 2.1.1.-), encoded by 1163741.3.1476_13.peg. MetaNetX MNXR56039.

Genes: HPSH169_RS07775, WP_000816613.1, HPSH169_RS03780, WP_000967133.1, HPSH169_RS02485, WP_000893899.1, HPSH169_RS05390, 1163741.3.696_5_4.peg, HPSH169_RS02560, WP_014533860.1, HPSH169_RS00970, HPSH169_RS07305, HPSH169_RS02990, 1163741.3.1278_3.peg, 1163741.3.69_3.peg, HPSH169_RS07235, HPSH169_RS05600, WP_000666584.1, WP_000703527.1, HPSH169_RS02490, HPSH169_RS03115, WP_000897556.1, WP_000894396.1, HPSH169_RS06845, HPSH169_RS05965, 1163741.3.1476_13.peg